Calvin-Benson-Bassham cycle in an organism or community that the file does not name
Subsystem of B_thetaiotaomicron_VPI5482 (cumbof/muODE), a genome-scale metabolic model of an organism or community that the file does not name. It holds 24 reactions and 9 genes.

1. D-Fructose-1,6-bisphosphate 1-phosphohydrolase (rxn00549_c0), EC 3.1.3.11
   H2O + D-fructose-1,6-bisphosphate => Phosphate + D-fructose-6-phosphate  (cytosol)
   Genes: NC_004663_1_1263

2. D-Fructose 6-phosphate:D-glyceraldehyde-3-phosphate glycolaldehyde transferase (rxn00785_c0), EC 2.2.1.1
   D-fructose-6-phosphate + Glyceraldehyde3-phosphate <=> D-Xylulose5-phosphate + D-Erythrose4-phosphate  (cytosol)
   Genes: NC_004663_1_355

3. D-Ribulose-5-phosphate 3-epimerase (rxn01116_c0), EC 5.1.3.1
   D-Ribulose5-phosphate <=> D-Xylulose5-phosphate  (cytosol)
   Genes: NC_004663_1_4048

4. Sedoheptulose-7-phosphate:D-glyceraldehyde-3-phosphate glycolaldehyde transferase (rxn01200_c0), EC 2.2.1.1
   Glyceraldehyde3-phosphate + Sedoheptulose7-phosphate <=> ribose-5-phosphate + D-Xylulose5-phosphate  (cytosol)
   Genes: NC_004663_1_355

5. D-ribose-5-phosphate aldose-ketose-isomerase (rxn00777_c0), EC 5.3.1.6
   ribose-5-phosphate <=> D-Ribulose5-phosphate  (cytosol)

6. D-ribose-5-phosphate aldose-ketose-isomerase (rxn15114_c0), EC 5.3.1.6
   alpha-D-Ribose 5-phosphate <=> D-Ribulose5-phosphate  (cytosol)

7. sedoheptulose-7-phosphate:D-glyceraldehyde-3-phosphate glycolaldehydetransferase (rxn04443_c0), EC 2.2.1.1
   ribose-5-phosphate + Aminofructose 6-phosphate <=> Sedoheptulose7-phosphate + Iminoerythrose 4-phosphate  (cytosol)
   Genes: NC_004663_1_355

8. D-Sedoheptulose-7-phosphate:thiamin diphosphate glycolaldehydetransferase (rxn04678_c0), EC 2.2.1.1
   TPP + Sedoheptulose7-phosphate <=> ribose-5-phosphate + 2-(1,2-Dihydroxyethyl)-TPP  (cytosol)
   Genes: NC_004663_1_355

9. D-xylulose-5-phosphate:thiamin diphosphate glycolaldehydetransferase (rxn04676_c0), EC 2.2.1.1
   TPP + D-Xylulose5-phosphate <=> Glyceraldehyde3-phosphate + 2-(1,2-Dihydroxyethyl)-TPP  (cytosol)
   Genes: NC_004663_1_355

10. D-glyceraldehyde-3-phosphate aldose-ketose-isomerase (rxn00747_c0), EC 5.3.1.1
   Glyceraldehyde3-phosphate <=> Glycerone-phosphate  (cytosol)
   Genes: NC_004663_1_4032

11. D-fructose-1,6-bisphosphate D-glyceraldehyde-3-phosphate-lyase (glycerone-phosphate-forming) (rxn00786_c0), EC 4.1.2.13
   D-fructose-1,6-bisphosphate <=> Glycerone-phosphate + Glyceraldehyde3-phosphate  (cytosol)
   Genes: NC_004663_1_1139 or NC_004663_1_1701 or NC_004663_1_1734

12. Sedoheptulose 1,7-bisphosphate D-glyceraldehyde-3-phosphate-lyase (rxn01334_c0), EC 4.1.2.13
   Sedoheptulose 1,7-bisphosphate <=> Glycerone-phosphate + D-Erythrose4-phosphate  (cytosol)
   Genes: NC_004663_1_1139 or NC_004663_1_1701 or NC_004663_1_1734

13. D-Fructose 1-phosphate D-glyceraldehyde-3-phosphate-lyase (rxn01870_c0), EC 4.1.2.13
   D-fructose-1-phosphate <=> Glycerone-phosphate + D-Glyceraldehyde  (cytosol)
   Genes: NC_004663_1_1139 or NC_004663_1_1701 or NC_004663_1_1734

14. beta-D-fructose-1,6-bisphosphate D-glyceraldehyde-3-phosphate-lyase (glycerone-phosphate-forming) (rxn15116_c0), EC 4.1.2.13
   1,6-di-O-phosphonato-beta-D-fructofuranose <=> Glycerone-phosphate + Glyceraldehyde3-phosphate  (cytosol)
   Genes: NC_004663_1_1139 or NC_004663_1_1701 or NC_004663_1_1734

15. D-Glyceraldehyde-3-phosphate:NAD+ oxidoreductase(phosphorylating) (rxn00781_c0), EC 1.2.1.12
   Phosphate + NAD + Glyceraldehyde3-phosphate <=> H+ + NADH + 1,3-Bisphospho-D-glycerate  (cytosol)
   Genes: NC_004663_1_4375

16. D-Glyceraldehyde-3-phosphate:NADP+ oxidoreductase(phosphorylating) (rxn00782_c0), EC 1.2.1.13
   H+ + NADPH + 1,3-Bisphospho-D-glycerate => Phosphate + NADP + Glyceraldehyde3-phosphate  (cytosol)
   Genes: NC_004663_1_4375

17. Sedoheptulose-7-phosphate:D-glyceraldehyde-3-phosphate glycolaldehyde transferase (rxn15228_c0), EC 2.2.1.1
   Glyceraldehyde3-phosphate + Sedoheptulose7-phosphate <=> D-Xylulose5-phosphate + alpha-D-Ribose 5-phosphate  (cytosol)
   Genes: NC_004663_1_355

18. beta-D-Fructose 6-phosphate:D-glyceraldehyde-3-phosphate glycolaldehyde transferase (rxn15271_c0), EC 2.2.1.1
   Glyceraldehyde3-phosphate + 6-O-phosphonato-beta-D-fructofuranose <=> D-Xylulose5-phosphate + D-Erythrose4-phosphate  (cytosol)
   Genes: NC_004663_1_355

19. sedoheptulose-7-phosphate:D-glyceraldehyde-3-phosphate glycolaldehydetransferase (rxn15630_c0), EC 2.2.1.1
   Aminofructose 6-phosphate + alpha-D-Ribose 5-phosphate <=> Sedoheptulose7-phosphate + Iminoerythrose 4-phosphate  (cytosol)
   Genes: NC_004663_1_355

20. D-Sedoheptulose-7-phosphate:thiamin diphosphate glycolaldehydetransferase (rxn15640_c0), EC 2.2.1.1
   TPP + Sedoheptulose7-phosphate <=> 2-(1,2-Dihydroxyethyl)-TPP + alpha-D-Ribose 5-phosphate  (cytosol)
   Genes: NC_004663_1_355

21. ATP:3-phospho-D-glycerate 1-phosphotransferase (rxn01100_c0), EC 2.7.2.3
   ATP + 3-Phosphoglycerate <=> ADP + 1,3-Bisphospho-D-glycerate  (cytosol)
   Genes: NC_004663_1_1714

22. beta-D-Fructose 1,6-bisphosphate 1-phosphohydrolase (rxn15494_c0), EC 3.1.3.11
   H2O + 1,6-di-O-phosphonato-beta-D-fructofuranose => Phosphate + 6-O-phosphonato-beta-D-fructofuranose  (cytosol)
   Genes: NC_004663_1_1263

23. Fructose-bisphosphatase (rxn33589_c0), EC 3.1.3.11
   H2O + 1,6-di-O-phosphonato-beta-D-fructofuranose => Phosphate + D-fructose-6-phosphate  (cytosol)
   Genes: NC_004663_1_1263

24. Ribulose Phosphate 3 Epimerase (rxn33862_c0), EC 5.1.3.1
   L-ribulose-5-phosphate <=> L-Xylulose 5-phosphate  (cytosol)
   Genes: NC_004663_1_4048